SRR9220019.asm1 (Gibbons-Lab/2021_microbiome_course_data): NAD Metabolism
Organism: an organism or community that the file does not name
5 reactions and 6 genes.
The model file names no subsystems; reactions are grouped by the subsystem or pathway that their identifiers have in BiGG, VMH, KEGG or MetaCyc, so a group may be only a fragment of its pathway.

1. Deamino-NAD+ nucleotidohydrolase, EC 3.6.1.22, 3.6.1.9
   Deamino-NAD+ + H2O -> AMP + 2 H+ + Nicotinate D-ribonucleotide  (cytosol)
   Genes: k141_74_11

2. 5'-nucleotidase, EC 3.1.3.-, 3.1.3.5
   H2O + Nicotinate D-ribonucleotide -> Nicotinate D-ribonucleoside + Phosphate  (cytosol)
   Genes: k141_113_15 or k141_76_426 or k141_77_75

3. Nicotinate-mononucleotide adenylyltransferase, EC 6.3.5.1
   ATP + Deamino-NAD+ + L-Glutamine + H2O -> AMP + L-Glutamate + H+ + NAD+ + Diphosphate  (cytosol)
   Genes: k141_37_230

4. Nicotinamide ribonucleotide phosphohydrolase, EC 3.1.3.-, 3.1.3.5
   H2O + NMN -> Phosphate + N Ribosylnicotinamide  (cytosol)
   Genes: k141_113_15 or k141_76_426 or k141_77_75

5. Purine nucleoside phosphorylase, EC 2.4.2.1
   Phosphate + N Ribosylnicotinamide <-> H+ + Nicotinamide + Alpha-D-Ribose 1-phosphate  (cytosol)
   Genes: k141_84_6